A KEGG organism pathway
Organism: Pukyongiella litopenaei (Prokaryotes > Bacteria > Alphaproteobacteria > Pukyongiella)
Derived from the reference map by orthology, which does not show that the pathway is active here.

## Reaction sequence 1
Step 1: Nitrate => Nitrite. Nitrite + Acceptor + H2O <=> Nitrate + Reduced acceptor (R00798, EC 1.7.99.-). Catalysed by assimilatory nitrate reductase catalytic subunit: C6Y53_09930.
Step 2: Nitrite => Ammonia. Ammonia + 3 NAD+ + 2 H2O <=> Nitrite + 3 NADH + 3 H+ (R00787, EC 1.7.1.4). Catalysed by nitrite reductase [NAD(P)H] small subunit: nirD (C6Y53_09925); nitrite reductase [NAD(P)H] large subunit: C6Y53_09920. Alternatively: Ammonia + 3 NADP+ + 2 H2O <=> Nitrite + 3 NADPH + 3 H+ (R00789, EC 1.7.1.4). Catalysed by nitrite reductase [NAD(P)H] small subunit: nirD; nitrite reductase [NAD(P)H] large subunit: C6Y53_09920.

## Reaction sequence 2
Step 1: Nitrate => Nitrite. Reaction R00798 (C6Y53_09930), as in step 1 of reaction sequence 1.
Step 2: Nitrite => Nitric oxide. Nitric oxide + H2O + Ferricytochrome c <=> Nitrite + Ferrocytochrome c + H+ (R00783, EC 1.7.2.1). Catalysed by nitrite reductase (NO-forming) / hydroxylamine reductase: C6Y53_13630. Alternatively: Nitric oxide + H2O + Oxidized azurin <=> Nitrite + Reduced azurin + H+ (R00785, EC 1.7.2.1). Catalysed by nitrite reductase (NO-forming) / hydroxylamine reductase: C6Y53_13630.
Step 3: Nitric oxide => Nitrous oxide. 2 Nitric oxide + 2 Ferrocytochrome c + 2 H+ <=> Nitrous oxide + 2 Ferricytochrome c + H2O (R00294, EC 1.7.2.5). Catalysed by nitric oxide reductase subunit C: C6Y53_13645; nitric oxide reductase subunit B: C6Y53_13650.
Step 4: Nitrous oxide => Nitrogen. Nitrogen + 2 Ferricytochrome c + H2O <=> Nitrous oxide + 2 Ferrocytochrome c + 2 H+ (R02804, EC 1.7.2.4). Catalysed by nitrous-oxide reductase: nosZ (C6Y53_13545).

Name of this pathway: Nitrogen cycle - Pukyongiella litopenaei
KEGG pathway thas01310
Class: Pathway map

This map is essentially the same as map00910 Nitrogen metabolism, but an emphasis here is how chemical compounds are transformed as a biogeochemical cycle and how different microorganisms are involved in specific transformation processes represented by KEGG module M numbers. They include: nitrogen fixation of converting atmospheric nitrogen to ammonia by diazotrophs, such as Rhizobium and Klebsiella, nitrification or oxidation of ammonia to nitrite and nitrate by denitrifying bacteria, such as Nitrosospira, denitrification or reduction of nitrate ultimately to molecular nitrogen by denitrifying bacteria, such as Pseudomonas, dissimilatory nitrate reduction from nitrate to ammonia by many bacteria including Enterobacteria, and annamox or anaerobic ammonium oxidation for conversion of nitrite and ammonium ion directly to molecular nitrogen by certain Planctomycetota. In the nitrogen cycle, eukaryotes are involved only in the energy-consuming assimilatory nitrate reduction. More details of organism groups responsible for each transformation step can be viewed from Taxonomy mapping.

## Modules complete in this genome
- Assimilatory nitrate reduction, nitrate => ammonia (M00531)
